698737.3 (emmamglass/PATHGENN): Purine metabolism
Organism: Staphylococcus lugdunensis HKU09-01
85 reactions and 86 genes.
The model file names no subsystems; reactions are grouped by the subsystem or pathway that their identifiers have in BiGG, VMH, KEGG or MetaCyc, so a group may be only a fragment of its pathway.
Identifiers like slg:SLGD_00362 are KEGG genes, often of other species, which seem to stand in for this genome's matching genes.

1. Adenylylsulfate Kinase (rxn27688_c), EC 2.7.1.25
   ATP + APS <-> ADP + 3-phosphoadenylylsulfate + H+  (cytosol)
   Genes: slg:SLGD_00362 or bvl:BF3285c1_0489 or aol:S58_11700 or pcay:FRD00_13355 or fer:FNB15_04195 or aoz:HUE56_19560

2. APS:ATP adenylyltransferase (rxn35431_c), EC 2.7.7.53
   ATP + APS -> Sulfate + AppppA + H+  (cytosol)
   Genes: mmal:CKJ54_13250

3. Bis(5'-Nucleosyl)-Tetraphosphatase (Symmetrical) (rxn35438_c), EC 3.6.1.41
   H2O + AppppA <-> 2 ADP  (cytosol)
   Genes: rbn:RBXJA2T_13834

4. P1,P4-Bis(5'-Adenosyl)-Tetraphosphate Adenylohydrolase (rxn00133_c), EC 3.6.1.17, 3.6.1.61
   H2O + AppppA <-> ATP + AMP + H+  (cytosol)
   Genes: rch:RUM_04020

5. ADP:ATP adenylyltransferase (rxn35428_c), EC 2.7.7.53
   ATP + ADP -> Phosphate + H+ + AppppA  (cytosol)
   Genes: mmal:CKJ54_13250

6. Sulfate Adenylyltransferase (rxn33490_c), EC 2.7.7.4
   PPi + APS -> ATP + Sulfate  (cytosol)
   Genes: bvl:BF3285c1_0489 or slg:SLGD_00361 or aol:S58_11700 or pcay:FRD00_13355 or fer:FNB15_04195 or aoz:HUE56_19560 or aeh:Mlg_1260

7. 1-(5'-Phosphoribosyl)-5-Amino-4-Imidazolecarboxamide:Pyrophosphate Phosphoribosyltransferase (rxn03039_c), EC 2.4.2.7
   5-Amino-4-imidazolecarboxyamide + PRPP -> AICAR + PPi + H+  (cytosol)
   Genes: slg:SLGD_01286 or syf:Synpcc7942_2454

8. 6-N-(1,2-Dicarboxyethyl)Amp Amp-Lyase (rxn35698_c), EC 4.3.2.2
   SAICAR <-> Fumarate + AICAR  (cytosol)
   Genes: slg:SLGD_01018

9. 6-N-(1,2-dicarboxyethyl)AMP AMP-lyase (rxn27708_c), EC 4.3.2.2
   Adenylosuccinate <-> AMP + Fumarate  (cytosol)
   Genes: slg:SLGD_01018

10. 10-Formyltetrahydrofolate:5'-phosphoribosyl-5-amino-4- (rxn27692_c), EC 2.1.2.3
   10-Formyltetrahydrofolate + AICAR <-> FAICAR + Tetrahydrofolate  (cytosol)
   Genes: slg:SLGD_01801

11. Phosphoribosylglycinamide Formyltransferase (rxn32750_c), EC 2.1.2.2
   10-Formyltetrahydrofolate + GAR <-> H+ + Tetrahydrofolate + N-Formyl-GAR  (cytosol)
   Genes: slg:SLGD_01802

12. Phosphoribosylformylglycinamidine Synthase (rxn32174_c), EC 6.3.5.3
   H2O + ATP + L-Glutamine + N-Formyl-GAR -> ADP + Phosphate + L-Glutamate + H+ + 5'-Phosphoribosylformylglycinamidine  (cytosol)
   Genes: tnr:Thena_1233

13. Phosphoribosylformylglycinamidine Cyclo-Ligase (rxn32851_c), EC 6.3.3.1
   5'-Phosphoribosylformylglycinamidine + ATP <-> AIR + ADP + Phosphate + H+  (cytosol)
   Genes: slg:SLGD_01803 or erm:EYR00_11420 or bpro:PMF13cell1_05378

14. 5-Amino-1-(5-Phospho-D-Ribosyl)Imidazole:Carbon-Dioxide Ligase (Adp-Forming) (rxn05114_c), EC 6.3.4.18
   ATP + H2CO3 + AIR -> 5-phosphoribosyl-5-carboxyaminoimidazole + ADP + Phosphate + 2 H+  (cytosol)
   Genes: slg:SLGD_01809

15. IMP 1,2-hydrolase (decyclizing) (rxn30710_c), EC 2.1.2.3, 3.5.4.10
   FAICAR -> H2O + IMP  (cytosol)
   Genes: slg:SLGD_01801

16. 5'-AMP nucleotidase (rxn30907_c), EC 3.1.3.5, 3.1.3.99
   IMP + H2O <-> Inosine + Phosphate  (cytosol)
   Genes: bpus:UP12_04735 or hyz:AXW84_04670 or nmk:CHR53_23625 or bih:BIP78_1623 or ssch:LH95_09130

17. Inosinase (rxn37600_c), EC 3.2.2.1, 3.2.2.2
   H2O + Inosine <-> HYXN + beta-D-Ribofuranose  (cytosol)
   Genes: ppe:PEPE_0161 or slg:SLGD_00742

18. Inosine:Phosphate Alpha-D-Ribosyltransferase (rxn01358_c), EC 2.4.2.1, 2.4.2.15
   HYXN + Ribose 1-phosphate -> Phosphate + Inosine  (cytosol)
   Genes: slg:SLGD_00877

19. Deoxyinosine:orthophosphate ribosyltransferase (rxn01985_c), EC 2.4.2.1, 2.4.2.4
   HYXN + deoxyribose-1-phosphate -> Deoxyinosine + Phosphate  (cytosol)
   Genes: slg:SLGD_00877

20. Hypoxanthine Phosphoribosyltransferase (rxn32969_c), EC 2.4.2.8
   PRPP + HYXN -> PPi + H+ + IMP  (cytosol)
   Genes: slg:SLGD_02398

21. IMP dehydrogenase (rxn27944_c), EC 1.1.1.205
   H2O + NAD + IMP <-> NADH + H+ + XMP  (cytosol)
   Genes: slg:SLGD_02472 or bun:Bun01g_01770 or cau:Caur_0616

22. Xanthosine 5'-Phosphate Phosphohydrolase (rxn33762_c), EC 3.1.3.5
   XMP + H2O -> Xanthosine + Phosphate  (cytosol)
   Genes: bpus:UP12_04735 or hyz:AXW84_04670 or nmk:CHR53_23625 or bih:BIP78_1623 or ssch:LH95_09130

23. RXN0-363 (rxn32246_c), EC 3.2.2.1, 3.2.2.8
   H2O + Xanthosine <-> D-Ribose + XAN  (cytosol)
   Genes: ppe:PEPE_0161 or slg:SLGD_00742

24. Xmp:Pyrophosphate Phosphoribosyltransferase (rxn33365_c), EC 2.4.2.22, 2.4.2.8
   PRPP + XAN -> PPi + H+ + XMP  (cytosol)
   Genes: thl:TEH_15350 or slg:SLGD_02398 or slg:SLGD_02474

25. Gmp Synthetase (rxn27919_c), EC 6.3.4.1, 6.3.5.2
   ATP + NH3 + XMP -> PPi + AMP + 3 H+ + GMP  (cytosol)
   Genes: lsz:JCM16776_0247 or slg:SLGD_02471 or oai:OLEAN_C07390

26. 5'-AMP nucleotidase (rxn30908_c), EC 3.1.3.5
   H2O + GMP <-> Guanosine + Phosphate  (cytosol)
   Genes: bpus:UP12_04735 or hyz:AXW84_04670 or nmk:CHR53_23625 or bih:BIP78_1623 or ssch:LH95_09130

27. Guanosine ribohydrolase (rxn15229_c), EC 3.2.2.1
   H2O + Guanosine <-> Guanine + beta-D-Ribofuranose  (cytosol)
   Genes: ppe:PEPE_0161 or slg:SLGD_00742

28. Diphosphate 5-Phospho-Alpha-D-Ribosyltransferase (rxn32386_c), EC 2.4.2.22, 2.4.2.7, 2.4.2.8
   Guanine + PRPP -> GMP + PPi + H+  (cytosol)
   Genes: slg:SLGD_01286 or thl:TEH_15350 or syf:Synpcc7942_2454 or slg:SLGD_02398 or slg:SLGD_02474

29. Inosine-5'-Phosphate:Nadp+ Oxidoreductase (Aminating) (rxn00837_c), EC 1.6.6.8, 1.7.1.7
   NADPH + 2 H+ + GMP -> NADP + NH3 + IMP  (cytosol)
   Genes: slg:SLGD_01561

30. ADENYLOSUCCINATE-SYNTHASE-RXN (rxn27686_c), EC 6.3.4.4
   GTP + L-Aspartate + IMP -> Phosphate + GDP + 2 H+ + Adenylosuccinate  (cytosol)
   Genes: slg:SLGD_02562

31. Guanylate Kinase (rxn32176_c), EC 2.7.4.8
   ATP + H+ + GMP <-> ADP + GDP  (cytosol)
   Genes: slg:SLGD_01695

32. Deoxyguanosine:orthophosphate ribosyltransferase (rxn01446_c), EC 2.4.2.1, 2.4.2.4
   Guanine + deoxyribose-1-phosphate -> Phosphate + Deoxyguanosine  (cytosol)
   Genes: slg:SLGD_00877

33. ATP:deoxyguanosine 5'-phosphotransferase (rxn01444_c), EC 2.7.1.113
   ATP + Deoxyguanosine <-> ADP + H+ + dGMP  (cytosol)
   Genes: slg:SLGD_02326

34. 2'-Deoxyguanosine 5'-monophosphate phosphohydrolase (rxn32378_c), EC 3.1.3.5
   dGMP + H2O -> Deoxyguanosine + Phosphate  (cytosol)
   Genes: bpus:UP12_04735 or msq:BKP64_14525 or hyz:AXW84_04670 or nmk:CHR53_23625 or bih:BIP78_1623 or ssch:LH95_09130

35. dGTP triphosphohydrolase (rxn01352_c), EC 3.1.5.1
   H2O + dGTP <-> Deoxyguanosine + H+ + Triphosphate  (cytosol)
   Genes: crs:FQB35_08135

36. Dgmp Phosphotransferase (rxn32939_c), EC 2.7.4.12, 2.7.4.8
   ATP + H+ + dGMP <-> ADP + dGDP  (cytosol)
   Genes: slg:SLGD_01695

37. dATP:pyruvate O2-phosphotransferase (rxn35430_c), EC 2.7.1.40
   dGDP + Phosphoenolpyruvate + H+ <-> dGTP + Pyruvate  (cytosol)
   Genes: slg:SLGD_01232

38. GTP:pyruvate 2-O-phosphotransferase (rxn35442_c), EC 2.7.1.40
   GDP + Phosphoenolpyruvate + H+ <-> Pyruvate + GTP  (cytosol)
   Genes: slg:SLGD_01232

39. dATP:pyruvate 2-O-phosphotransferase (rxn35439_c), EC 2.7.1.40
   dADP + Phosphoenolpyruvate + H+ <-> dATP + Pyruvate  (cytosol)
   Genes: slg:SLGD_01232

40. Dadp Phosphotransferase (rxn31847_c), EC 2.7.4.6
   ATP + dADP <-> ADP + dATP  (cytosol)
   Genes: slg:SLGD_01438

41. Dgdp Phosphotransferase (rxn33383_c), EC 2.7.4.6
   ATP + dGDP <-> ADP + dGTP  (cytosol)
   Genes: slg:SLGD_01438

42. 2'-Deoxyguanosine 5'-triphosphate diphosphohydrolase (rxn32974_c), EC 3.6.1.-, 3.6.1.19
   H2O + dGTP -> PPi + 2 H+ + dGMP  (cytosol)
   Genes: slg:SLGD_01731

43. 2'-Deoxyguanosine 5'-diphosphate:oxidized-thioredoxin (rxn30429_c), EC 1.17.4.1
   GDP + trdrd <-> H2O + dGDP + trdox  (cytosol)
   Genes: slg:SLGD_02100 or slg:SLGD_02101 or pzi:CWO85_01355

44. 2'-Deoxyadenosine 5'-diphosphate:oxidized-thioredoxin (rxn30428_c), EC 1.17.4.1
   ADP + trdrd <-> H2O + dADP + trdox  (cytosol)
   Genes: slg:SLGD_02100 or slg:SLGD_02101 or pzi:CWO85_01355

45. Atp:Damp Phosphotransferase (rxn32473_c), EC 2.7.4.11, 2.7.4.3
   ATP + H+ + dAMP <-> ADP + dADP  (cytosol)
   Genes: slg:SLGD_00793

46. Purine Nucleoside Phosphorylase (rxn30189_c), EC 2.4.2.1, 2.4.2.15
   Guanine + Ribose 1-phosphate -> Phosphate + Guanosine  (cytosol)
   Genes: slg:SLGD_00877

47. N-Ribosyladenine Ribohydrolase (rxn37586_c), EC 3.2.2.1, 3.2.2.7
   H2O + Adenosine <-> Adenine + beta-D-Ribofuranose  (cytosol)
   Genes: ppe:PEPE_0161 or slg:SLGD_00742

48. ADENPRIBOSYLTRAN-RXN (rxn38024_c), EC 2.4.2.7, 2.4.2.8
   PRPP + Adenine -> AMP + PPi + H+  (cytosol)
   Genes: slg:SLGD_01286 or syf:Synpcc7942_2454 or slg:SLGD_02398

49. Amp Phosphoribohydrolase (rxn15018_c), EC 3.2.2.4
   H2O + AMP <-> alpha-D-Ribose 5-phosphate + Adenine  (cytosol)
   Genes: thig:FE785_09640 or mec:Q7C_2179

50. Purine Nucleoside Phosphorylase (rxn30188_c), EC 2.4.2.1
   Phosphate + Adenosine <-> Adenine + Ribose 1-phosphate  (cytosol)
   Genes: slg:SLGD_00877

51. Deoxyadenosine:orthophosphate ribosyltransferase (rxn01859_c), EC 2.4.2.1
   Adenine + deoxyribose-1-phosphate -> Phosphate + Deoxyadenosine  (cytosol)
   Genes: slg:SLGD_00877

52. ATP:deoxyadenosine 5'-phosphotransferase (rxn01508_c), EC 2.7.1.76
   ATP + Deoxyadenosine <-> ADP + H+ + dAMP  (cytosol)
   Genes: slg:SLGD_02327

53. 2'-Deoxyadenosine 5'-monophosphate phosphohydrolase (rxn33474_c), EC 3.1.3.5
   dAMP + H2O -> Deoxyadenosine + Phosphate  (cytosol)
   Genes: bpus:UP12_04735 or msq:BKP64_14525 or hyz:AXW84_04670 or nmk:CHR53_23625 or bih:BIP78_1623 or ssch:LH95_09130

54. Xanthosine:Orthophosphate Ribosyltransferase (rxn33382_c), EC 2.4.2.-, 2.4.2.1
   XAN + Ribose 1-phosphate -> Phosphate + Xanthosine  (cytosol)
   Genes: slg:SLGD_00877

55. GMP synthase (rxn38134_c), EC 6.3.5.2
   H2O + ATP + L-Glutamine + XMP -> PPi + AMP + L-Glutamate + 3 H+ + GMP  (cytosol)
   Genes: lsz:JCM16776_0247 or slg:SLGD_02471 or oai:OLEAN_C07390

56. 5'-Nucleotidase (rxn31973_c), EC 3.1.3.5
   H2O + AMP -> Adenosine + Phosphate  (cytosol)
   Genes: bpus:UP12_04735 or hyz:AXW84_04670 or nmk:CHR53_23625 or bih:BIP78_1623 or ssch:LH95_09130

57. ADENOSINE-KINASE-RXN (rxn38020_c), EC 2.7.1.20, 2.7.1.74
   ATP + Adenosine -> ADP + AMP + H+  (cytosol)
   Genes: slg:SLGD_02327

58. Adenylate Cyclase, Nucleus (rxn35429_c), EC 4.6.1.1
   ATP -> cAMP + PPi + H+  (cytosol)
   Genes: dsf:UWK_00157 or apm:HIMB5_00008340 or pser:ABRG53_f005 or noh:G5V57_28390 or fre:Franean1_6440 or cja:CJA_3519 or lfs:HFV01_24045 or lbo:LBWT_16550 or len:LEP3755_10520 or ter:Tery_3412 or aba:Acid345_2395

59. Adenosine 3',5'-Phosphate 5'-Nucleotidohydrolase, Nucleus (rxn35432_c), EC 3.1.4.17, 3.1.4.53
   H2O + cAMP -> AMP + H+  (cytosol)
   Genes: dth:DICTH_1556 or lct:BI355_1127 or ccoh:SAMEA4530647_0482

60. Guanylate Cyclase, Nucleus (rxn35443_c), EC 4.6.1.1, 4.6.1.2
   GTP -> cGMP + PPi + H+  (cytosol)
   Genes: dsf:UWK_00157 or apm:HIMB5_00008340 or pser:ABRG53_f005 or noh:G5V57_28390 or fre:Franean1_6440 or cja:CJA_3519 or lfs:HFV01_24045 or lbo:LBWT_16550 or len:LEP3755_10520 or ter:Tery_3412 or aba:Acid345_2395

61. Gtp Diphosphokinase (rxn33193_c), EC 2.7.6.5
   ATP + GTP <-> Guanosine 5'-triphosphate,3'-diphosphate + AMP + 2 H+  (cytosol)
   Genes: slg:SLGD_01863 or slg:SLGD_00503 or slg:SLGD_01287

62. Guanosine-5'-Triphosphate,3'-Diphosphate Pyrophosphatase (rxn33412_c), EC 3.6.1.11, 3.6.1.40
   H2O + Guanosine 5'-triphosphate,3'-diphosphate -> Guanosine 3',5'-bis(diphosphate) + Phosphate + H+  (cytosol)
   Genes: tav:G4V39_10830 or slg:SLGD_00519

63. Guanosine-3',5'-bis(diphosphate) 3'-pyrophosphohydrolase (rxn33062_c), EC 3.1.7.2
   H2O + Guanosine 3',5'-bis(diphosphate) -> PPi + GDP  (cytosol)
   Genes: slg:SLGD_01287

64. Glutamine Ribosylpyrophosphate 5-Phosphate Amidotransferase (rxn28100_c), EC 2.4.2.14
   H2O + L-Glutamine + PRPP -> 5-Phosphoribosylamine + PPi + L-Glutamate + H+  (cytosol)
   Genes: slg:SLGD_01804

65. Phosphoribosylglycinamide Synthetase (rxn27916_c), EC 6.3.4.13
   ATP + Glycine + 5-Phosphoribosylamine -> ADP + Phosphate + H+ + GAR  (cytosol)
   Genes: slg:SLGD_01800

66. 3.6.4.9-RXN (rxn38233_c), EC 3.6.1.15, 3.6.1.3, 3.6.1.5
   H2O + ATP -> ADP + Phosphate + H+  (cytosol)
   Genes: gps:C427_1952 or mhaz:BHR79_08540 or aaxa:NCTC10138_00241 or slg:SLGD_00430 or cug:C1N91_03625 or ppy:PPE_00418

67. P1,P4-Bis(5'-nucleosyl)-tetraphosphate nucleotidohydrolase (rxn02020_c), EC 3.6.1.17
   XppppX + H2O -> XTP + H+ + XMP  (cytosol)
   Genes: rch:RUM_04020

68. XTP pyrophosphohydrolase (rxn01962_c), EC 3.6.1.-, 3.6.1.19, 3.6.1.66
   XTP + H2O -> PPi + 2 H+ + XMP  (cytosol)
   Genes: slg:SLGD_01731

69. Bis(5'-Nucleosyl)-Tetraphosphatase (Asymmetrical) (rxn32324_c), EC 3.6.1.17
   GppppG + H2O -> GTP + H+ + GMP  (cytosol)
   Genes: rch:RUM_04020

70. Adenylokinase (rxn27685_c), EC 2.7.4.3
   ATP + AMP + H+ <-> 2 ADP  (cytosol)
   Genes: slg:SLGD_00793

71. 5-carboxyamino-1-(5-phospho-D-ribosyl)imidazole carboxymutase (rxn05115_c), EC 5.4.99.18
   5'-Phosphoribosyl-4-carboxy-5-aminoimidazole -> H+ + 5-phosphoribosyl-5-carboxyaminoimidazole  (cytosol)
   Genes: slg:SLGD_01810

72. Adp-Ribose Pyrophosphatase (rxn28560_c), EC 3.6.1.-, 3.6.1.13, 3.6.1.21
   ADPribose + H2O -> AMP + 2 H+ + ribose-5-phosphate  (cytosol)
   Genes: slg:SLGD_01413

73. 2',3'-Cyclic GMP 3'-nucleotidohydrolase (rxn19339_c), EC 3.1.4.16
   2',3'-Cyclic GMP + H2O <-> Gp + H+  (cytosol)
   Genes: nmk:CHR53_23625 or slg:SLGD_00530 or sxl:SXYLSMQ121_1760

74. 3'-nucleotidase (GMP) (rxn17765_c), EC 3.1.3.6
   H2O + Gp -> Phosphate + Guanosine  (cytosol)
   Genes: nmk:CHR53_23625 or slg:SLGD_00530 or sxl:SXYLSMQ121_1760

75. 2',3'-Cyclic AMP 3'-nucleotidohydrolase (rxn19338_c), EC 3.1.4.16
   2',3'-Cyclic AMP + H2O <-> 3'-AMP + H+  (cytosol)
   Genes: nmk:CHR53_23625 or slg:SLGD_00530 or sxl:SXYLSMQ121_1760

76. 3'-Adenosine monophosphate phosphohydrolase (rxn17763_c), EC 3.1.3.6
   H2O + 3'-AMP -> Phosphate + Adenosine  (cytosol)
   Genes: nmk:CHR53_23625 or slg:SLGD_00530 or sxl:SXYLSMQ121_1760

77. ATP:IDP phosphotransferase (rxn33573_c), EC 2.7.4.6
   ATP + IDP <-> ADP + ITP  (cytosol)
   Genes: slg:SLGD_01438

78. Inosine 5'-triphosphate pyrophosphohydrolase (rxn32148_c), EC 3.6.1.-, 3.6.1.19, 3.6.1.8
   H2O + ITP -> PPi + 2 H+ + IMP  (cytosol)
   Genes: cug:C1N91_03625 or slg:SLGD_01731

79. ATP:ADP phosphatransferase (rxn14393_c)
   ->
   Genes: slg:SLGD_01438 Closed in the default model.

80. Gdp Phosphotransferase (rxn33024_c), EC 2.7.4.6
   ATP + GDP <-> ADP + GTP  (cytosol)
   Genes: slg:SLGD_01438

81. Atp:Didp Phosphotransferase (rxn02517_c), EC 2.7.4.6
   dIDP + ATP <-> dITP + ADP  (cytosol)
   Genes: slg:SLGD_01438

82. 2'-Deoxyinosine-5'-triphosphate pyrophosphohydrolase (rxn02518_c), EC 3.6.1.-, 3.6.1.19
   H2O + dITP -> dIMP + PPi + 2 H+  (cytosol)
   Genes: slg:SLGD_01731

83. GTP diphosphohydrolase (diphosphate-forming) (rxn33568_c), EC 3.6.1.19, 3.6.1.8
   H2O + GTP -> PPi + 2 H+ + GMP  (cytosol)
   Genes: cug:C1N91_03625 or slg:SLGD_01731

84. ATP Pyrophosphatase (rxn33891_c), EC 3.6.1.8
   H2O + ATP -> PPi + AMP + 2 H+  (cytosol)
   Genes: cug:C1N91_03625

85. Phosphoribosylaminoimidazole-Succinocarboxamide Synthetase (rxn37546_c), EC 6.3.2.6
   ATP + L-Aspartate + 5'-Phosphoribosyl-4-carboxy-5-aminoimidazole -> ADP + Phosphate + 2 H+ + SAICAR  (cytosol)
   Genes: slg:SLGD_01808